Cardiolipin Biosynthesis CL(8:0/13:0/i-19:0/a-25:0) (SMP0307121)

Organism: Mus musculus
Category: Metabolite Pathway / Metabolic

Description:
Cardiolipin (CL) is an important component of the inner mitochondrial membrane where it constitutes about 20% of the total lipid composition. It is essential for the optimal function of numerous enzymes that are involved in mitochondrial energy metabolism (Wikipedia). Cardiolipin biosynthesis occurs mainly in the mitochondria, but there also exists an alternative synthesis route for CDP-diacylglycerol that takes place in the endoplasmic reticulum. This second route may supplement this pathway. All membrane-localized enzymes are coloured dark green in the image. First, dihydroxyacetone phosphate (or glycerone phosphate) from glycolysis is used by the cytosolic enzyme glycerol-3-phosphate dehydrogenase [NAD(+)] to synthesize sn-glycerol 3-phosphate. Second, the mitochondrial outer membrane enzyme glycerol-3-phosphate acyltransferase esterifies an acyl-group to the sn-1 position of sn-glycerol 3-phosphate to form 1-acyl-sn-glycerol 3-phosphate (lysophosphatidic acid or LPA). Third, the enzyme 1-acyl-sn-glycerol-3-phosphate acyltransferase converts LPA into phosphatidic acid (PA or 1,2-diacyl-sn-glycerol 3-phosphate) by esterifying an acyl-group to the sn-2 position of the glycerol backbone. PA is then transferred to the inner mitochondrial membrane to continue cardiolipin synthesis. Fourth, magnesium-dependent phosphatidate cytidylyltransferase catalyzes the conversion of PA into CDP-diacylglycerol. Fifth, CDP-diacylglycerol--glycerol-3-phosphate 3-phosphatidyltransferase synthesizes phosphatidylglycerophosphate (PGP). Sixth, phosphatidylglycerophosphatase and protein-tyrosine phosphatase dephosphorylates PGP to form phosphatidylglycerol (PG). Last, cardiolipin synthase catalyzes the synthesis of cardiolipin by transferring a phosphatidyl group from a second CDP-diacylglycerol to PG. It requires a divalent metal cation cofactor.

References:
PMID 3027100, PMID 3755721, PMID 3015943, PMID 1721057, PMID 16682971, PMID 16141072